# Cardiolipin Biosynthesis CL(18:2(9Z,12Z)/18:3(6Z,9Z,12Z)/18:3(6Z,9Z,12Z)/20:0) (SMP0081940, PW082956)

Organism: Arabidopsis thaliana
Category: Metabolite Pathway / Metabolic

## Summary
Cardiolipin (CL) is an important component of the inner mitochondrial membrane, and it is essential for the optimal function of numerous enzymes that are involved in mitochondrial energy metabolism (Wikipedia). Cardiolipin biosynthesis occurs mainly in the mitochondria. All membrane-localized enzymes are coloured dark green in the image. First, dihydroxyacetone phosphate (or glycerone phosphate) from glycolysis is used by the chloroplastic enzyme glycerol-3-phosphate dehydrogenase [NAD(+)] to synthesize sn-glycerol 3-phosphate. Second, the mitochondrial enzyme glycerol-3-phosphate acyltransferase esterifies an acyl-group to the sn-1 position of sn-glycerol 3-phosphate to form 1-acyl-sn-glycerol 3-phosphate (lysophosphatidic acid or LPA). Third, the enzyme 1-acyl-sn-glycerol-3-phosphate acyltransferase converts LPA into phosphatidic acid (PA or 1,2-diacyl-sn-glycerol 3-phosphate) by esterifying an acyl-group to the sn-2 position of the glycerol backbone. PA is then transferred to the inner mitochondrial membrane to continue cardiolipin synthesis. Fourth, magnesium-dependent phosphatidate cytidylyltransferase catalyzes the conversion of PA into CDP-diacylglycerol. Fifth, CDP-diacylglycerol--glycerol-3-phosphate 3-phosphatidyltransferase synthesizes phosphatidylglycerophosphate (PGP). Sixth, phosphatidylglycerophosphatase and protein-tyrosine phosphatase dephosphorylates PGP to form phosphatidylglycerol (PG). Last, cardiolipin synthase catalyzes the synthesis of cardiolipin by transferring a phosphatidyl group from a second CDP-diacylglycerol to PG. It requires a divalent metal cation cofactor.

## Reactions
1. NADH + Dihydroxyacetone phosphate + Hydrogen Ion => NAD + Glycerol 3-phosphate; enzyme: Glycerol-3-phosphate dehydrogenase [NAD(+)], chloroplastic (DHAPRD)
2. Linoleoyl-CoA + Glycerol 3-phosphate => Coenzyme A + LPA(18:2(9Z,12Z)/0:0); enzyme: glycerol-3-phosphate acyltransferase 1 (GPAT1)
3. LPA(18:2(9Z,12Z)/0:0) + gamma-Linolenoyl-CoA => Coenzyme A + PA(18:2(9Z,12Z)/18:3(6Z,9Z,12Z)); enzyme: 1-acyl-sn-glycerol-3-phosphate acyltransferase 3 (LPAT3)
4. Transport: PA(18:2(9Z,12Z)/18:3(6Z,9Z,12Z)) [Mitochondrial Outer Membrane] => PA(18:2(9Z,12Z)/18:3(6Z,9Z,12Z)) [Mitochondrial Inner Membrane]
5. PA(18:2(9Z,12Z)/18:3(6Z,9Z,12Z)) + Cytidine triphosphate => CDP-DG(18:2(9Z,12Z)/18:3(6Z,9Z,12Z)) + Pyrophosphate; enzyme: Phosphatidate cytidylyltransferase 1 (CDS1); EC 2.7.7.41
6. CDP-DG(18:2(9Z,12Z)/18:3(6Z,9Z,12Z)) + Glycerol 3-phosphate => Cytidine monophosphate + PGP(18:2(9Z,12Z)/18:3(6Z,9Z,12Z)); enzyme: CDP-diacylglycerol--glycerol-3-phosphate 3-phosphatidyltransferase 1, chloroplastic (PGP1); EC 2.7.8.5
7. Water + PGP(18:2(9Z,12Z)/18:3(6Z,9Z,12Z)) => Phosphate + PG(18:2(9Z,12Z)/18:3(6Z,9Z,12Z)); enzyme: Putative dual specificity protein phosphatase DSP8 (AT2G35680)
8. CDP-DG(18:3(6Z,9Z,12Z)/20:0) + PG(18:2(9Z,12Z)/18:3(6Z,9Z,12Z)) => Cytidine monophosphate + CL(18:2(9Z,12Z)/18:3(6Z,9Z,12Z)/18:3(6Z,9Z,12Z)/20:0); enzyme: Cardiolipin synthase (CMP-forming), mitochondrial (CLS)

## Linked pathways
Glycolysis via Dihydroxyacetone phosphate

## Proteins
Cardiolipin synthase (CMP-forming), mitochondrial (CLS, Q93YW7); Phosphatidate cytidylyltransferase 1 (CDS1, O04928); 1-acyl-sn-glycerol-3-phosphate acyltransferase 3 (LPAT3, Q9SYC8); Putative dual specificity protein phosphatase DSP8 (AT2G35680, Q9ZQP1); glycerol-3-phosphate acyltransferase 1 (GPAT1, Q9SHJ5); CDP-diacylglycerol--glycerol-3-phosphate 3-phosphatidyltransferase 1, chloroplastic (PGP1, O80952); Glycerol-3-phosphate dehydrogenase [NAD(+)] 1, chloroplastic (DHAPRD, Q9SCX9)

## Metabolites
CDP-DG(18:2(9Z,12Z)/18:3(6Z,9Z,12Z)); CDP-DG(18:3(6Z,9Z,12Z)/20:0); CL(18:2(9Z,12Z)/18:3(6Z,9Z,12Z)/18:3(6Z,9Z,12Z)/20:0); Coenzyme A; Cytidine monophosphate; Cytidine triphosphate; Dihydroxyacetone phosphate; Glycerol 3-phosphate; Hydrogen Ion; LPA(18:2(9Z,12Z)/0:0); Linoleoyl-CoA; NAD; NADH; PA(18:2(9Z,12Z)/18:3(6Z,9Z,12Z)); PG(18:2(9Z,12Z)/18:3(6Z,9Z,12Z)); PGP(18:2(9Z,12Z)/18:3(6Z,9Z,12Z)); Phosphate; Pyrophosphate; Water; gamma-Linolenoyl-CoA

## References
PMID 22409430, PMID 22303259, PMID 9628582, PMID 27862469, PMID 14593172, PMID 12897259, PMID 11130712, PMID 14993207, PMID 9085581, PMID 12068104, PMID 10617197